A KEGG organism pathway
Organism: Sphingomonas sp. gentR
Derived from the reference map by orthology, which does not show that the pathway is active here.
Only part of this genome's gene assignments is listed here.

## Reactions
* Enzyme N6-(dihydrolipoyl)lysine <=> Enzyme N6-(lipoyl)lysine. Enzyme N6-(dihydrolipoyl)lysine + NAD+ <=> Enzyme N6-(lipoyl)lysine + NADH + H+ (R07618, EC 1.8.1.4). Catalysed by dihydrolipoyl dehydrogenase: lpdA (V3I01_12005), lpdA (V3I01_13795).
* Succinyl-CoA <=> Succinate. ATP + Succinate + CoA <=> ADP + Orthophosphate + Succinyl-CoA (R00405, EC 6.2.1.5). Catalysed by succinyl-CoA synthetase alpha subunit: sucD (V3I01_13810); succinyl-CoA synthetase beta subunit: sucC (V3I01_16845).
* Fumarate <=> (S)-Malate. (S)-Malate <=> Fumarate + H2O (R01082, EC 4.2.1.2). Catalysed by fumarate hydratase, class II: fumC (V3I01_12835).
* Pyruvate + Thiamin diphosphate => 2-(alpha-Hydroxyethyl)thiamine diphosphate. Pyruvate + Thiamin diphosphate <=> 2-(alpha-Hydroxyethyl)thiamine diphosphate + CO2 (R00014, EC 1.2.4.1). Catalysed by pyruvate dehydrogenase E1 component subunit beta: V3I01_05785.
* 2-(alpha-Hydroxyethyl)thiamine diphosphate + Enzyme N6-(lipoyl)lysine <=> [Dihydrolipoyllysine-residue acetyltransferase] S-acetyldihydrolipoyllysine + Thiamin diphosphate (R03270, EC 1.2.4.1). Catalysed by pyruvate dehydrogenase E1 component subunit beta: V3I01_05785.

Name of this pathway: Citrate cycle (TCA cycle) - Sphingomonas sp. gentR
KEGG pathway spge00020
Class: Metabolism > Carbohydrate metabolism

The citrate cycle (TCA cycle, Krebs cycle) is an important aerobic pathway for the final steps of the oxidation of carbohydrates and fatty acids. The cycle starts with acetyl-CoA, the activated form of acetate, derived from glycolysis and pyruvate oxidation for carbohydrates and from beta oxidation of fatty acids. The two-carbon acetyl group in acetyl-CoA is transferred to the four-carbon compound of oxaloacetate to form the six-carbon compound of citrate. In a series of reactions two carbons in citrate are oxidized to CO2 and the reaction pathway supplies NADH for use in the oxidative phosphorylation and other metabolic processes. The pathway also supplies important precursor metabolites including 2-oxoglutarate. At the end of the cycle the remaining four-carbon part is transformed back to oxaloacetate. According to the genome sequence data, many organisms seem to lack genes for the full cycle, but contain genes for specific segments.
